One subsystem of Lachnobacterium_bovis_NK4B19_[LacbovNK4B19_FD]-draft (thh32/MiMiC2), a genome-scale metabolic model of Lachnobacterium bovis NK4B19: 4 reactions and 1 gene.

- H2O + O2 + Tyramine => NH3 + H2O2 + 4-Hydroxyphenylacetaldehyde in the cytosol. Tyramine:oxygen oxidoreductase(deaminating)(flavin-containing) (EC 1.4.3.21), encoded by scaffold00003_67252_68499.
- H2O + O2 + Aminoacetone => NH3 + H2O2 + 2-Oxopropanal in the cytosol. Aminoacetone:oxygen oxidoreductase(deaminating)(flavin-containing) (EC 1.4.3.21), encoded by scaffold00003_67252_68499.
- H2O + O2 + Phenethylamine => NH3 + H2O2 + alpha-Tolualdehyde in the cytosol. Phenethylamine:oxygen oxidoreductase (deaminating) (EC 1.4.3.21), encoded by scaffold00003_67252_68499.
- H2O + O2 + Dopamine => NH3 + H2O2 + Protocatechuatealdehyde in the cytosol. 4-(2-Aminoethyl)-1,2-benzenediol:oxygen oxidoreductase(deaminating)(flavin-containing) (EC 1.4.3.21), encoded by scaffold00003_67252_68499.

Subsystem: putrescine degradation III